One subsystem of L_helveticus_CNRZ32 (BioSystemsUM/lab_models), a genome-scale metabolic model of an organism or community that the file does not name: 4 reactions and 5 genes.
The model file names no subsystems; reactions are grouped by the subsystem or pathway that their identifiers have in BiGG, VMH, KEGG or MetaCyc, so a group may be only a fragment of its pathway.

1. Lactose galactohydrolase, EC 3.2.1.108, 3.2.1.23
   H2O + Lactose => Beta D-Galactose + Alpha D-glucose  (cytoplasm)
   Genes: LHE_RS19975 or LHE_RS19980

2. N-Acetyl-D-galactosamine 6-phosphate + H2O => D-Galactosamine 6-phosphate + Acetate
   N Acetyl D galactosamine 6 phosphate C8H16NO9P + H2O + H+ => Acetate + D Galactosamine 6 phosphate  (cytoplasm)
   Genes: nagA
   KEGG R05168

3. Sucrose hydrolyzing enxyme  extracellular, EC 2.4.1.10, 2.4.1.4, 2.4.1.9
   H2O + Sucrose => Beta-D-fructose + Alpha D-glucose  (cytoplasm)
   Genes: LHE_RS12715 or LHE_RS12715

4. Galactose 1 phosphate uridylyltransferase, EC 2.7.7.10, 2.7.7.64
   Alpha-D-Galactose 1-phosphate + H+ + UTP <=> Diphosphate + UDPgalactose  (cytoplasm)
   Genes: LHE_RS14870

Genes: LHE_RS19975, LHE_RS19980, nagA, LHE_RS12715, LHE_RS14870

Subsystem: Galactose metabolism